Pentose phosphate pathway in Corynebacterium pseudotuberculosis 31
Subsystem of Path2Models BMID000000142590, a genome-scale metabolic model of Corynebacterium pseudotuberculosis 31. It holds 20 reactions and 17 genes.
The model assigns no subsystems; reactions are grouped by the KEGG pathway of their KEGG reaction, so a group may be only a fragment of its pathway. Arrows are two-way because the pipeline did not curate directions.

- D-fructofuranose 1,6-bisphosphate(4-) <-> D-glyceraldehyde 3-phosphate + glycerone phosphate in the intracellular. D-fructose-1,6-bisphosphate D-glyceraldehyde-3-phosphate-lyase (glycerone-phosphate-forming) (EC 4.1.2.13), encoded by Cp31_1853. KEGG R01068, R01070.
- D-glyceraldehyde 3-phosphate + acetaldehyde <-> 2-deoxy-D-ribofuranose 5-phosphate(2-) in the intracellular. 2-deoxy-D-ribose-5-phosphate acetaldehyde-lyase (D-glyceraldehyde-3-phosphate-forming) (EC 4.1.2.4), encoded by Cp31_0178. KEGG R01066.
- H(+) + 2-deoxy-D-ribofuranose 5-phosphate(2-) + ADP <-> ATP + Deoxyribose in the intracellular. R02750 (EC 2.7.1.15), encoded by Cp31_0497. KEGG R02750.
- sedoheptulose 7-phosphate(2-) + D-glyceraldehyde 3-phosphate <-> D-xylulose 5-phosphate(2-) + D-ribose 5-phosphate in the intracellular. Sedoheptulose-7-phosphate:D-glyceraldehyde-3-phosphate glycolaldehyde transferase (EC 2.2.1.1), encoded by Cp31_1107. KEGG R01641.
- H(+) + AMP + 5-phosphoribosyl diphosphate <-> ATP + D-ribose 5-phosphate in the intracellular. ATP:D-ribose-5-phosphate diphosphotransferase (EC 2.7.6.1), encoded by Cp31_0710. KEGG R01049.
- H(+) + ADP + D-ribose 5-phosphate <-> ATP + beta-D-ribose in the intracellular. ATP:D-ribose 5-phosphotransferase (EC 2.7.1.15), encoded by Cp31_0497. KEGG R01051.
- D-ribulose 5-phosphate(2-) <-> D-ribose 5-phosphate in the intracellular. D-ribose-5-phosphate aldose-ketose-isomerase (EC 5.3.1.20, 5.3.1.6), encoded by Cp31_1602. KEGG R01056.
- alpha-D-ribose 1-phosphate(2-) <-> D-ribose 5-phosphate in the intracellular. D-Ribose 1,5-phosphomutase (EC 5.4.2.2, 5.4.2.7), encoded by Cp31_1682. KEGG R01057.
- D-xylulose 5-phosphate(2-) <-> D-ribulose 5-phosphate(2-) in the intracellular. D-Ribulose-5-phosphate 3-epimerase (EC 5.1.3.1), encoded by Cp31_1126. KEGG R01529.
- CO(2) + D-ribulose 5-phosphate(2-) + NADPH <-> 6-phosphonatooxy-D-gluconate + NADP(+) in the intracellular. 6-phospho-D-gluconate:NADP+ 2-oxidoreductase (decarboxylating) (EC 1.1.1.-, 1.1.1.44), encoded by Cp31_1013. KEGG R01528.
- H2O + 6-O-phosphono-D-glucono-1,5-lactone <-> H(+) + 6-phosphonatooxy-D-gluconate in the intracellular. 6-Phospho-D-glucono-1,5-lactone lactonohydrolase (EC 3.1.1.31), encoded by Cp31_1111. KEGG R02035.
- H(+) + 6-phosphonatooxy-D-gluconate + ADP <-> ATP + D-gluconate in the intracellular. ATP:D-Gluconate 6-phosphotransferase (EC 2.7.1.12), encoded by Cp31_0154. KEGG R01737.
- H(+) + 6-O-phosphono-D-glucono-1,5-lactone + NADPH <-> NADP(+) + beta-D-glucose 6-phosphate(2-) in the intracellular. D-glucose-6-phosphate:NADP+ 1-oxidoreductase (EC 1.1.1.49), encoded by Cp31_1109. KEGG R00835, R02736.
- alpha-D-glucose 6-phosphate(2-) <-> beta-D-glucose 6-phosphate(2-) in the intracellular. alpha-D-Glucose 6-phosphate ketol-isomerase (EC 5.1.3.15, 5.3.1.9), encoded by Cp31_0645 or Cp31_2071. KEGG R02739.
- D-xylulose 5-phosphate(2-) + D-erythrose 4-phosphate(2-) <-> D-glyceraldehyde 3-phosphate + beta-D-fructofuranose 6-phosphate(2-) in the intracellular. D-Fructose 6-phosphate:D-glyceraldehyde-3-phosphate glycolaldehyde transferase (EC 2.2.1.1), encoded by Cp31_1107. KEGG R01067, R01830.
- D-erythrose 4-phosphate(2-) + beta-D-fructofuranose 6-phosphate(2-) <-> sedoheptulose 7-phosphate(2-) + D-glyceraldehyde 3-phosphate in the intracellular. sedoheptulose-7-phosphate:D-glyceraldehyde-3-phosphate glyceronetransferase (EC 2.2.1.2), encoded by Cp31_1108. KEGG R01827, R08575.
- H(+) + D-fructofuranose 1,6-bisphosphate(4-) + ADP <-> ATP + beta-D-fructofuranose 6-phosphate(2-) in the intracellular. ATP:D-fructose-6-phosphate 1-phosphotransferase (EC 2.7.1.11), encoded by Cp31_0888 or Cp31_0744. KEGG R00756, R04779.
- H2O + D-fructofuranose 1,6-bisphosphate(4-) <-> beta-D-fructofuranose 6-phosphate(2-) + phosphate in the intracellular. D-Fructose-1,6-bisphosphate 1-phosphohydrolase (EC 3.1.3.11), encoded by Cp31_0744 or Cp31_0888. KEGG R00762, R04780.
- beta-D-fructofuranose 6-phosphate(2-) <-> alpha-D-glucose 6-phosphate(2-) in the intracellular. alpha-D-Glucose 6-phosphate ketol-isomerase (EC 5.3.1.9), encoded by Cp31_0645. KEGG R02740.
- H(+) + AMP + D-fructofuranose 1,6-bisphosphate(4-) <-> ADP + beta-D-fructofuranose 6-phosphate(2-) in the intracellular. ADP:D-fructose-6-phosphate 1-phosphotransferase (EC 2.7.1.146), encoded by Cp31_0744 or Cp31_0888. KEGG R05805, R09084.

Genes: Cp31_1853, Cp31_0888, Cp31_0744, Cp31_0645, Cp31_2071, Cp31_0497, Cp31_0178, Cp31_0710, Cp31_1107, Cp31_1602, Cp31_1126, Cp31_1013, Cp31_1111, Cp31_1109, Cp31_0154, Cp31_1108, Cp31_1682